Butanoate metabolism in Clostridium carboxidivorans P7
Subsystem of KBase model GCF_001038625.1, a genome-scale metabolic model of Clostridium carboxidivorans P7. It holds 8 reactions and 11 genes.
The model file names no subsystems; reactions are grouped by the subsystem or pathway that their identifiers have in BiGG, VMH, KEGG or MetaCyc, so a group may be only a fragment of its pathway.

1. (R,R)-Butane-2,3-diol:NAD+ oxidoreductase, EC 1.1.1.4
   NAD + BDOH <=> NADH + H+ + ACTN  (cytosol)
   Genes: Ccar_RS04450 and Ccar_RS03055
   KEGG R02946

2. rxn02527, EC 1.1.1.-
   NADH + H+ + Butanal <=> NAD + n-Butanol  (cytosol)
   Genes: Ccar_RS00050
   KEGG R03544

3. Acetoacetate:CoA ligase (AMP-forming), EC 6.2.1.16
   ATP + CoA + Acetoacetate => PPi + AMP + H+ + Acetoacetyl-CoA  (cytosol)
   Genes: Ccar_RS01595
   KEGG R01357

4. acetyl-CoA: 4-hydroxybutanoate CoA transferase, EC 2.8.3.-
   Acetyl-CoA + 4-Hydroxybutanoate <=> Acetate + 4-Hydroxybutyryl-CoA  (cytosol)
   Genes: Ccar_RS22880
   KEGG R05336

5. 4-hydroxybutanoyl-CoA hydro-lyase, EC 4.2.1.120
   4-Hydroxybutyryl-CoA <=> H2O + 3-Butenoyl-CoA  (cytosol)
   Genes: Ccar_RS01580
   KEGG R05337

6. Vinylacetyl-CoA delta3-delta2-isomerase, EC 5.3.3.3
   3-Butenoyl-CoA <=> Crotonyl-CoA  (cytosol)
   Genes: Ccar_RS01580
   KEGG R03031

7. butanoyl-CoA:phosphate butanoyltransferase, EC 2.3.1.19
   Phosphate + Butyryl-CoA <=> CoA + Butanoylphosphate  (cytosol)
   Genes: Ccar_RS15625 and Ccar_RS19515
   KEGG R01174

8. ATP:butanoate 1-phosphotransferase, EC 2.7.2.7
   ATP + Butyrate <=> ADP + Butanoylphosphate  (cytosol)
   Genes: Ccar_RS01630 and Ccar_RS19510 and Ccar_RS15595
   KEGG R01688